A KEGG organism pathway
Organism: Methylacidimicrobium sp. B4
The steps and any description are KEGG's general ones. This genome's genes are matched to them by orthology.
Only part of this genome's gene assignments is listed here.

Reactions
  Propanoyl-CoA <=> Propionyladenylate. Propionyladenylate + CoA <=> AMP + Propanoyl-CoA (R00926, EC 6.2.1.1). Catalysed by acetyl-CoA synthetase: acs (MacB4_05265).
  Propionyladenylate <=> Propanoate. ATP + Propanoate <=> Diphosphate + Propionyladenylate (R01354, EC 6.2.1.1). Catalysed by acetyl-CoA synthetase: acs.
  Succinate <=> Succinyl-CoA. ATP + Succinate + CoA <=> ADP + Orthophosphate + Succinyl-CoA (R00405, EC 6.2.1.5). Catalysed by succinyl-CoA synthetase alpha subunit: sucD (MacB4_02090).

The pathway described above: Propanoate metabolism - Methylacidimicrobium sp. B4
KEGG pathway mehb00640
Class: Metabolism > Carbohydrate metabolism
